Synthesis and degradation of ketone bodies in Firmicutes bacterium CAG:170 (metagenomic species pangenome msp_0361)
Subsystem of Gut microbiome atlas model msp_0361, a genome-scale metabolic model of Firmicutes bacterium CAG:170 (metagenomic species pangenome msp_0361). It holds 3 reactions.
The model file names no subsystems; reactions are grouped by the subsystem or pathway that their identifiers have in BiGG, VMH, KEGG or MetaCyc, so a group may be only a fragment of its pathway.

1. (S)-3-Hydroxy-3-methylglutaryl-CoA acetoacetate-lyase, EC 4.1.3.4
   HMG-CoA ⇌ Acetyl-CoA + Acetoacetate  (cytosol)

2. Succinyl-CoA:3-oxo-acid CoA-transferase, EC 2.8.3.5
   Succinyl-CoA + Acetoacetate ⇌ Succinate + Acetoacetyl-CoA  (cytosol)

3. (R)-3-Hydroxybutanoate:NAD+ oxidoreductase, EC 1.1.1.30
   NAD + (R)-3-Hydroxybutanoate ⇌ NADH + H+ + Acetoacetate  (cytosol)